Pathway: Benzoate degradation - Pseudoalteromonas sp. APM04
KEGG pathway psad00362
Organism: Pseudoalteromonas sp. APM04 (Prokaryotes > Bacteria > other Gammaproteobacteria > Pseudoalteromonas)
Derived from the reference map by orthology, which does not show that the pathway is active here.
Only part of this genome's gene assignments is listed here.
Class: Metabolism > Xenobiotics biodegradation and metabolism

Reactions
- Cyclohexane-1-carboxylate => trans-4-Hydroxycyclohexanecarboxylate. Cyclohexane-1-carboxylate + 2 Reduced ferredoxin + Oxygen + 2 H+ <=> trans-4-Hydroxycyclohexanecarboxylate + 2 Oxidized ferredoxin + H2O (R13327, EC 1.14.15.40). Catalysed by ferredoxin, 2Fe-2S: fdx (MTP24_02050).
